Methionine and cysteine metabolism in Paenibacillus sp GM2
Subsystem of AGORA2 Paenibacillus sp GM2, a genome-scale metabolic model of Paenibacillus sp GM2, version 2.01. It holds 24 reactions and 35 genes.
Reactions are grouped by the subsystem they have in other AGORA2 strains.

reaction | equation | compartment | EC | gene rule | PMID
5MTHCYST: Methyltransferase | 5 Methyltetrahydropteroyltri L glutamate + S-Adenosyl-L-homocysteine + H+ <-> S-Adenosyl-L-methionine + Tetrahydropteroyltri L glutamate | cytoplasm | 2.1.1.- | BN1360_RS18395 or BN1360_RS15870 | -
AHC: Adenosylhomocysteinase | S-Adenosyl-L-homocysteine + H2O <-> Adenosine + L-homocysteine | cytoplasm | 3.3.1.1 | BN1360_RS22110 | -
AHSERL3: O-Acetyl-L-homoserine acetate-lyase | O-Acetyl-L-homoserine + Reduced thioredoxin + thiosulfate(2-) <-> Acetate + H+ + L-homocysteine + Sulfite + Oxidized thioredoxin | cytoplasm | 2.5.1.49 | BN1360_RS02805 | -
CYSS3r: cysteine synthase (Thiosulfate) | O-Acetyl-L-serine + Reduced thioredoxin + thiosulfate(2-) <-> Acetate + L-cysteine + H+ + Sulfite + Oxidized thioredoxin | cytoplasm | 2.5.1.47 | BN1360_RS03605 | -
CYSTA: Cysteine Transaminase | 2-Oxoglutarate + L-cysteine <-> L-glutamate + 3-mercaptopyruvate | cytoplasm | 2.6.1.1, 2.6.1.3 | BN1360_RS00285 or BN1360_RS18275 or BN1360_RS17505 or BN1360_RS18265 or BN1360_RS12295 or BN1360_RS22400 or BN1360_RS14430 | -
METB1: O-Acetyl-L-homoserine succinate-lyase (adding cysteine) | O-Acetyl-L-homoserine + L-cysteine -> Acetate + L-cystathionine + H+ | cytoplasm | 2.5.1.48 | BN1360_RS12345 | -
CYSTL: cystathionine b-lyase | L-cystathionine + H2O -> L-homocysteine + Ammonium + Pyruvate | cytoplasm | 4.4.1.8 | BN1360_RS09690 or BN1360_RS19690 or BN1360_RS12350 | -
METSr: 5-MethyltetrahydrofolateL-homocysteine S-methyltransferase | 5-Methyltetrahydrofolate + L-homocysteine <-> H+ + L-methionine + 5,6,7,8-Tetrahydrofolate | cytoplasm | 2.1.1.13 | BN1360_RS19535 | -
METAT: Methionine Adenosyltransferase | ATP + H2O + L-methionine -> S-Adenosyl-L-methionine + phosphate + Diphosphate | cytoplasm | 2.5.1.6 | BN1360_RS05750 | -
METSOXR1r: L-methionine-S-oxide reductase, reversible | L-Methionine Sulfoxide + Reduced thioredoxin <-> H2O + L-methionine + Oxidized thioredoxin | cytoplasm | 1.8.4.13, 1.8.4.14 | BN1360_RS09350 | -
MTHPTGHM: 5 methyltetrahydropteroyltriglutamate homocysteine S methyltransferase | 5 Methyltetrahydropteroyltri L glutamate + L-homocysteine -> L-methionine + Tetrahydropteroyltri L glutamate | cytoplasm | 2.1.1.14 | BN1360_RS18395 or BN1360_RS15870 | -
SHSL1: O-succinylhomoserine lyase (L-cysteine) | L-cysteine + O-Succinyl-L-homoserine -> L-cystathionine + H+ + Succinate | cytoplasm | 2.5.1.48 | BN1360_RS02805 or BN1360_RS12345 | -
AHCYSNS_r: S-adenosylhomocysteine nucleosidase reversible | S-Adenosyl-L-homocysteine + H2O <-> Adenine + S-Ribosyl-L-homocysteine | cytoplasm | 3.2.2.9 | BN1360_RS21550 or BN1360_RS25160 | -
RHCCE: S-ribosylhomocysteine cleavage enzyme | S-Ribosyl-L-homocysteine -> 4,5-dihydroxy-2,3-pentanedione + L-homocysteine | cytoplasm | 4.4.1.21 | BN1360_RS25175 | -
HSERTA: homoserine O-trans-acetylase | Acetyl-CoA + L-homoserine <-> O-Acetyl-L-homoserine + CoA | cytoplasm | 2.3.1.31 | BN1360_RS11405 | -
AHSERL2: O-acetylhomoserine (thiol)-lyase | O-Acetyl-L-homoserine + Hydrogen sulfide -> Acetate + H+ + L-homocysteine | cytoplasm | 2.5.1.49 | BN1360_RS02805 | -
HSST: homoserine O-succinyltransferase | L-homoserine + Succinyl-CoA -> CoA + O-Succinyl-L-homoserine | cytoplasm | 2.3.1.46 | BN1360_RS12340 | -
SHSL2: O-succinylhomoserine lyase (H2S), irreversible | Hydrogen sulfide + O-Succinyl-L-homoserine -> H+ + L-homocysteine + Succinate | cytoplasm | 4.2.99.9 | BN1360_RS02805 or BN1360_RS12345 | -
SHSL4: O-succinylhomoserine lyase (elimination) | H2O + O-Succinyl-L-homoserine -> 2-Oxobutanoate + H+ + Ammonium + Succinate | cytoplasm | - | BN1360_RS12345 | -
METSOXR2: L-methionine-R-sulfoxide reductase | L-methionine-R-sulfoxide + Reduced thioredoxin -> H2O + L-methionine + Oxidized thioredoxin | cytoplasm | 1.8.4.14 | BN1360_RS09350 | -
RE3009C | Phosphoadenosine phosphosulfate + Reduced thioredoxin -> 2 H+ + adenosine 3,5-bismonophosphate(4-) + Sulfite + Oxidized thioredoxin | cytoplasm | - | BN1360_RS06760 or BN1360_RS08400 or BN1360_RS10230 or BN1360_RS00410 or BN1360_RS11380 | -
SERATi: Serine acetyltransferase (EC 2.3.1.30) | Acetyl-CoA + L-serine -> O-Acetyl-L-serine + CoA | cytoplasm | 2.3.1.30 | BN1360_RS06485 | -
CYSS: cysteine synthase | O-Acetyl-L-serine + Hydrogen sulfide -> Acetate + L-cysteine + H+ | cytoplasm | 2.5.1.47 | BN1360_RS03605 | -
r0060: L-Serine Ammonia-Lyase Ec:4.3.1.17 | L-serine -> Ammonium + Pyruvate | cytoplasm | 4.3.1.17 | ((BN1360_RS10710 or BN1360_RS11810) and (BN1360_RS10715 or BN1360_RS11815)) or BN1360_RS02020 | -

Genes: BN1360_RS18395, BN1360_RS15870, BN1360_RS22110, BN1360_RS21550, BN1360_RS25160, BN1360_RS02805, BN1360_RS03605, BN1360_RS00285, BN1360_RS18275, BN1360_RS17505, BN1360_RS18265, BN1360_RS12295, BN1360_RS22400, BN1360_RS14430, BN1360_RS09690, BN1360_RS19690, BN1360_RS12350, BN1360_RS11405, BN1360_RS12340, BN1360_RS05750, BN1360_RS12345, BN1360_RS09350, BN1360_RS19535, BN1360_RS06760, BN1360_RS08400, BN1360_RS10230, BN1360_RS00410, BN1360_RS11380, BN1360_RS25175, BN1360_RS06485, BN1360_RS10710, BN1360_RS11810, BN1360_RS10715, BN1360_RS11815, BN1360_RS02020